KBase model GCF_000015645.1: Lipopolysaccharide biosynthesis
Organism: Prochlorococcus marinus str. AS9601
18 reactions and 6 genes.
The model file names no subsystems; reactions are grouped by the subsystem or pathway that their identifiers have in BiGG, VMH, KEGG or MetaCyc, so a group may be only a fragment of its pathway.

1. (R)-3-Hydroxytetradecanoly-[acyl-carrier-protein]:UDP-N-acetyl-glucosamine 3-O-(3-hydroxytetradecanoyl)transferase, EC 2.3.1.129
   UDP-N-acetylglucosamine + H+ + HMA → UDP-3-O-(beta-hydroxymyristoyl)-N-acetylglucosamine + ACP  (cytosol)
   Genes: A9601_RS16405

2. UDP-3-O-[(3R)-3-hydroxymyristoyl]-N-acetylglucosamine amidohydrolase, EC 3.5.1.108
   H2O + UDP-3-O-(beta-hydroxymyristoyl)-N-acetylglucosamine ⇌ Acetate + UDP-3-O-(beta-hydroxymyristoyl)-D-glucosamine  (cytosol)
   Genes: A9601_RS16415

3. (3R)-3-hydroxymyristoyl-[acyl-carrier protein]:UDP-3-O-[(3R)-3-hydroxymyristoyl]-alpha-D-glucosamine N-acetyltransferase, EC 2.3.1.191
   UDP-3-O-(beta-hydroxymyristoyl)-D-glucosamine + HMA → UDP-2,3-bis(3-hydroxytetradecanoyl)glucosamine + ACP  (cytosol)
   Genes: A9601_RS13185

4. UDP-2,3-bis(3-hydroxytetradecanoyl)glucosamine:2,3-bis-(3-hydroxytetradecanoyl)-alpha-D-glucosaminyl-1-phosphate 2,3-bis(3-hydroxytetradecanoyl)-glucosaminyltransferase, EC 2.4.1.182
   UDP-2,3-bis(3-hydroxytetradecanoyl)glucosamine + Lipid X ⇌ UDP + Lipid A disaccharide  (cytosol)
   Genes: A9601_RS16400 and A9601_RS09450

5. ATP:2,3,2',3'-tetrakis(3-hydroxytetradecanoyl)-D-glucosaminyl-beta-D-1,6-glucosaminyl-alpha-phosphate 4-O'-phosphotransferase, EC 2.7.1.130
   ATP + Lipid A disaccharide → ADP + H+ + Lipid IV(A)  (cytosol)

6. CMP-3-deoxy-D-manno-oct-2-ulosonate:lipid IVA 3-deoxy-D-manno-oct-2-ulosonate transferase, EC 2.4.99.12
   CMP-KDO + Lipid IV(A) → CMP + H+ + KDO-lipid IV(A)  (cytosol)

7. CMP-3-deoxy-D-manno-oct-2-ulosonate:(KDO)-lipid IVA 3-deoxy-D-manno-oct-2-ulosonate transferase, EC 2.4.99.13
   CMP-KDO + KDO-lipid IV(A) → CMP + H+ + kdo2-lipid iva  (cytosol)

8. Endotoxin Synthesis (lauroyl transferase), EC 2.3.1.-, 2.3.1.241
   kdo2-lipid iva + Dodecanoyl-ACP → Lauroyl-KDO2-lipid IV(A) + ACP  (cytosol)

9. Endotoxin Synthesis (myristoyl transferase), EC 2.3.1.-
   Lauroyl-KDO2-lipid IV(A) + Myristoyl-ACP → kdo2-lipid a + ACP  (cytosol)

10. UDP-2,3-bis[(3R)-3-hydroxymyristoyl]-alpha-D-glucosamine 2,3-bis[(3R)-3-hydroxymyristoyl]-beta-D-glucosaminyl 1-phosphate phosphohydrolase, EC 3.6.1.54
   H2O + UDP-2,3-bis(3-hydroxytetradecanoyl)glucosamine → 2 H+ + UMP + Lipid X  (cytosol)

11. D-glycero-beta-D-manno-heptose-7-phosphate aldose-ketose-isomerase, EC 5.3.1.28
   Sedoheptulose7-phosphate → D-Glycero-D-manno-heptose7-phosphate  (cytosol)

12. ATP:D-glycero-beta-D-manno-heptose 7-phosphate 1-phosphotransferase, EC 2.7.1.167
   ATP + D-Glycero-D-manno-heptose7-phosphate → ADP + H+ + D-Glycero-D-manno-heptose1-7-bisphosphate  (cytosol)

13. D-glycero-beta-D-manno-heptose 1,7-bisphosphate 7-phosphohydrolase, EC 3.1.3.82
   H2O + D-Glycero-D-manno-heptose1-7-bisphosphate → Phosphate + D-Glycero-D-manno-heptose1-phosphate  (cytosol)
   Genes: A9601_RS15910

14. ATP:D-glycero-beta-D-manno-heptose 1-phosphate adenylyltransferase, EC 2.7.7.70
   ATP + D-Glycero-D-manno-heptose1-phosphate → PPi + ADP-D-glycero-D-manno-heptose  (cytosol)

15. ADP-D-glycero-D-manno-heptose 6-epimerase, EC 5.1.3.20
   ADP-D-glycero-D-manno-heptose → ADP-L-glycero-D-manno-heptose  (cytosol)

16. phosphoenolpyruvate:D-arabinose-5-phosphate C-(1-carboxyvinyl)transferase (phosphate-hydrolysing, 2-carboxy-2-oxoethyl-forming), EC 2.5.1.55, 4.1.2.16
   H2O + Phosphoenolpyruvate + D-Arabinose5-phosphate → Phosphate + 3-Deoxy-D-manno-octulosonate8-phosphate  (cytosol)

17. 3-Deoxy-D-manno-octulosonate-8-phosphate 8-phosphohydrolase, EC 3.1.3.45
   H2O + 3-Deoxy-D-manno-octulosonate8-phosphate → Phosphate + KDO  (cytosol)

18. CTP:3-deoxy-D-manno-octulosonate cytidylyltransferase, EC 2.7.7.38
   CTP + KDO → PPi + H+ + CMP-KDO  (cytosol)

Genes: A9601_RS15910, A9601_RS16400, A9601_RS09450, A9601_RS13185, A9601_RS16415, A9601_RS16405